methyl ketone biosynthesis (engineered) in an organism or community that the file does not name
Subsystem of Cecum.out.p_ctg.gfa.seq.fa.len.linear.fa.bin.762 (ParkinsonLab/ChickenGIT_modeling), a genome-scale metabolic model of an organism or community that the file does not name. It holds 5 reactions and 1 gene.

- H+ + O2 + strcoa -> H2O2 + (2E)-Octadecenoyl-CoA in the cytosol. acyl-CoA oxidase (octadecanoyl-CoA), peroxisomal (EC 1.3.3.6), encoded by sequence_2_857926_858984.
- O2 + Palmitoyl-CoA -> H2O2 + (2E)-Hexadecenoyl-CoA in the cytosol. acyl-CoA oxidase (hexadecanoyl-CoA), peroxisomal (EC 1.3.3.6), encoded by sequence_2_857926_858984.
- O2 + Myristoyl-CoA -> H2O2 + (2E)-Tetradecenoyl-CoA in the cytosol. acyl-CoA oxidase (EC 1.3.3.6), encoded by sequence_2_857926_858984.
- O2 + Lauroyl-CoA -> H2O2 + (2E)-Dodecenoyl-CoA in the cytosol. acyl-CoA oxidase (dodecanoyl-CoA), peroxisomal (EC 1.3.3.6), encoded by sequence_2_857926_858984.
- O2 + Decanoyl-CoA -> H2O2 + (2E)-Decenoyl-CoA in the cytosol. acyl-CoA oxidase (decanoyl-CoA), peroxisomal (EC 1.3.3.6), encoded by sequence_2_857926_858984.